One subsystem of Path2Models BMID000000141969, a genome-scale metabolic model of Neisseria meningitidis serogroup C (strain 053442): 1 reaction and 1 gene.
The model assigns no subsystems; reactions are grouped by the KEGG pathway of their KEGG reaction, so a group may be only a fragment of its pathway. Arrows are two-way because the pipeline did not curate directions.

- 2 H2O + benzonitrile ⇌ NH4(+) + benzoate in the intracellular. Nitrile aminohydrolase (EC 3.5.5.1, 3.5.5.5, 3.5.5.7), encoded by NMCC_1705. KEGG R05591.

Subsystem: Aminobenzoate degradation